Biosynthesis of vancomycin group antibiotics in Rhizobium etli (strain CIAT 652)
Subsystem of Path2Models BMID000000142010, a genome-scale metabolic model of Rhizobium etli (strain CIAT 652). It holds 1 reaction and 11 genes.
The model assigns no subsystems; reactions are grouped by the KEGG pathway of their KEGG reaction, so a group may be only a fragment of its pathway. Arrows are two-way because the pipeline did not curate directions.

- H2O + dTDP-4-dehydro-6-deoxy-alpha-D-glucose <=> dTDP-alpha-D-glucose in the intracellular. dTDPglucose 4,6-hydro-lyase (EC 4.2.1.46), encoded by RHECIAT_CH0000072 or RHECIAT_CH0000848 or RHECIAT_CH0001584 or RHECIAT_PC0000270 or RHECIAT_PC0000290 or MetaCyc_GH4T_4767_MONOMER or MetaCyc_GH4T_4688_MONOMER or MetaCyc_GH4T_4708_MONOMER or MetaCyc_GH4T_72_MONOMER or MetaCyc_GH4T_847_MONOMER or MetaCyc_GH4T_1583_MONOMER.

Genes: RHECIAT_CH0000072, RHECIAT_CH0000848, RHECIAT_CH0001584, RHECIAT_PC0000270, RHECIAT_PC0000290, MetaCyc_GH4T_4767_MONOMER, MetaCyc_GH4T_4688_MONOMER, MetaCyc_GH4T_4708_MONOMER, MetaCyc_GH4T_72_MONOMER, MetaCyc_GH4T_847_MONOMER, MetaCyc_GH4T_1583_MONOMER